Cardiolipin Biosynthesis CL(i-13:0/16:0/16:0/i-21:0) (SMP0686496)

Organism: Rattus norvegicus
Category: Metabolite Pathway / Metabolic
Propagated by homology from SMP0235404

Summary
Cardiolipin (CL) is an important component of the inner mitochondrial membrane where it constitutes about 20% of the total lipid composition. It is essential for the optimal function of numerous enzymes that are involved in mitochondrial energy metabolism (Wikipedia). Cardiolipin biosynthesis occurs mainly in the mitochondria, but there also exists an alternative synthesis route for CDP-diacylglycerol that takes place in the endoplasmic reticulum. This second route may supplement this pathway. All membrane-localized enzymes are coloured dark green in the image. First, dihydroxyacetone phosphate (or glycerone phosphate) from glycolysis is used by the cytosolic enzyme glycerol-3-phosphate dehydrogenase [NAD(+)] to synthesize sn-glycerol 3-phosphate. Second, the mitochondrial outer membrane enzyme glycerol-3-phosphate acyltransferase esterifies an acyl-group to the sn-1 position of sn-glycerol 3-phosphate to form 1-acyl-sn-glycerol 3-phosphate (lysophosphatidic acid or LPA). Third, the enzyme 1-acyl-sn-glycerol-3-phosphate acyltransferase converts LPA into phosphatidic acid (PA or 1,2-diacyl-sn-glycerol 3-phosphate) by esterifying an acyl-group to the sn-2 position of the glycerol backbone. PA is then transferred to the inner mitochondrial membrane to continue cardiolipin synthesis. Fourth, magnesium-dependent phosphatidate cytidylyltransferase catalyzes the conversion of PA into CDP-diacylglycerol. Fifth, CDP-diacylglycerol--glycerol-3-phosphate 3-phosphatidyltransferase synthesizes phosphatidylglycerophosphate (PGP). Sixth, phosphatidylglycerophosphatase and protein-tyrosine phosphatase dephosphorylates PGP to form phosphatidylglycerol (PG). Last, cardiolipin synthase catalyzes the synthesis of cardiolipin by transferring a phosphatidyl group from a second CDP-diacylglycerol to PG. It requires a divalent metal cation cofactor.

References
PMID 15057822, PMID 22673903, PMID 15489334, PMID 15632090